439334.678 (emmamglass/ProbioticsAndWomensHealth): phytyl diphosphate biosynthesis
Organism: Mycobacterium avium subsp. hominissuis
3 reactions and 1 gene.
The model file names no subsystems; reactions are grouped by the subsystem or pathway that their identifiers have in BiGG, VMH, KEGG or MetaCyc, so a group may be only a fragment of its pathway.
The model names genes by KEGG entries, such as blag:BLTE_02000. These are probably homologs, not this organism's own genes.

reaction | equation | compartment | EC | gene rule | PMID
RXN-7658 | NADPH + H+ + Geranylgeranyl diphosphate <-> Dihydrogeranylgeranyl diphosphate + NADP | cytosol | 1.3.1.- | blag:BLTE_02000 | -
RXN-7659 | NADPH + H+ + Dihydrogeranylgeranyl diphosphate <-> NADP + Tetrahydrogeranylgeranyl diphosphate | cytosol | 1.3.1.- | blag:BLTE_02000 | -
RXN-7660 | Tetrahydrogeranylgeranyl diphosphate + NADPH + H+ <-> Phytyl diphosphate + NADP | cytosol | 1.3.1.- | blag:BLTE_02000 | -